One subsystem of AGORA2 Staphylococcus aureus M0250, a genome-scale metabolic model of Staphylococcus aureus M0250, version 2.01: 3 reactions and 2 genes.

1. 6, 7-Dihydropteridine Reductase, EC 1.5.1.34
   6,7-dihydrobiopterin + H+ + NADH → NAD+ + 5,6,7,8-tetrahydrobiopterin  (cytosol)
   Genes: UGK_RS07985

2. GTP Cyclohydrolase I, EC 3.5.4.16
   GTP + H2O → 7,8-dihydroneopterin 3-triphosphate(4-) + Formate + H+  (cytosol)
   Genes: 1158518.3.1478_2.peg

3. NADPH:6, 7-Dihydropteridine Oxidoreductase Ec:1.5.1.34
   6,7-dihydrobiopterin + H+ + NADPH → NADP+ + 5,6,7,8-tetrahydrobiopterin  (cytosol)
   Genes: UGK_RS07985

Subsystem: Tetrahydrobiopterin metabolism